# Sulfur cycle - Legionella longbeachae
KEGG pathway llo01320
Organism: Legionella longbeachae (Prokaryotes > Bacteria > other Gammaproteobacteria > Legionella)
Derived from the reference map by orthology, which does not show that the pathway is active here.
Class: Pathway map

[Reactions]
* Hydrogen sulfide => L-Cysteine. O-Acetyl-L-serine + Hydrogen sulfide <=> L-Cysteine + Acetate (R00897, EC 2.5.1.47). Catalysed by cysteine synthase: cysK (LLO_0076).
